One subsystem of AGORA2 Acinetobacter lwoffii ERR2221242, a genome-scale metabolic model of Acinetobacter lwoffii ERR2221242, version 2.01: 10 reactions and 15 genes.

reaction | equation | compartment | EC | gene rule | PMID
acyl-CoA dehydrogenase (hexanoyl-CoA) | proton + trans-Hex-2-enoyl-CoA + Nicotinamide adenine dinucleotide - reduced <-> Hexanoyl-CoA (n-C6:0CoA) + Nicotinamide adenine dinucleotide | cytosol | 1.3.8.1 | ERR2221242.contigs.RAST.CDS.2513 or ERR2221242.contigs.RAST.CDS.1476 or ERR2221242.contigs.RAST.CDS.2979 | -
R R butanediol dehydrogenase | R R 2 3 Butanediol + Nicotinamide adenine dinucleotide <-> (R)-Acetoin + proton + Nicotinamide adenine dinucleotide - reduced | cytosol | 1.1.1.4 | ERR2221242.contigs.RAST.CDS.22 | -
Hydroxymethylglutaryl-CoA lyase | Hydroxymethylglutaryl-CoA -> Acetoacetate + Acetyl-CoA | cytosol | 4.1.3.4 | ERR2221242.contigs.RAST.CDS.1284 | -
acetoacetyl-CoA reductase reversible | Acetoacetyl-CoA + proton + Nicotinamide adenine dinucleotide phosphate - reduced -> (S)-3-hydroxybutanoyl-CoA(4-) + Nicotinamide adenine dinucleotide phosphate | cytosol | - | ERR2221242.contigs.RAST.CDS.2586 | -
(S)-3-Hydroxybutanoyl-coa[c] 3-epimerase | (S)-3-hydroxybutanoyl-CoA(4-) <-> (R)-3-hydroxybutanoyl-CoA(4-) | cytosol | 5.1.2.3 | ERR2221242.contigs.RAST.CDS.2134 or ERR2221242.contigs.RAST.CDS.384 | -
(S,S)-Butane-2,3-diol:NAD+ oxidoreductase | (S,S)-2,3-Butanediol + Nicotinamide adenine dinucleotide <-> (S)-Acetoin + proton + Nicotinamide adenine dinucleotide - reduced | cytosol | 1.1.1.76 | ERR2221242.contigs.RAST.CDS.22 | -
succinate-semialdehyde dehydrogenase (NAD), reversible | Water + Nicotinamide adenine dinucleotide + Succinic semialdehyde <-> 2 proton + Nicotinamide adenine dinucleotide - reduced + Succinate | cytosol | 1.2.1.16, 1.2.1.24 | ERR2221242.contigs.RAST.CDS.711 | -
succinate-semialdehyde dehydrogenase (NADP), reversible | Water + Nicotinamide adenine dinucleotide phosphate + Succinic semialdehyde <-> 2 proton + Nicotinamide adenine dinucleotide phosphate - reduced + Succinate | cytosol | 1.2.1.16 | ERR2221242.contigs.RAST.CDS.711 | -
acyl-CoA dehydrogenase (butanoyl-CoA) | crotonoyl-CoA(4-) + proton + Nicotinamide adenine dinucleotide - reduced <-> Butanoyl-CoA + Nicotinamide adenine dinucleotide | cytosol | 1.3.8.1 | (ERR2221242.contigs.RAST.CDS.2979 or ERR2221242.contigs.RAST.CDS.1476 or ERR2221242.contigs.RAST.CDS.2513) or (ERR2221242.contigs.RAST.CDS.2597 or ERR2221242.contigs.RAST.CDS.1910 or ERR2221242.contigs.RAST.CDS.2539 or ERR2221242.contigs.RAST.CDS.773 or ERR2221242.contigs.RAST.CDS.2566) | -
acyl-CoA dehydrogenase (butanoyl-CoA) | Butanoyl-CoA + Flavin adenine dinucleotide oxidized -> crotonoyl-CoA(4-) + Flavin adenine dinucleotide reduced | cytosol | - | ERR2221242.contigs.RAST.CDS.1280 | -

Genes: ERR2221242.contigs.RAST.CDS.2134, ERR2221242.contigs.RAST.CDS.384, ERR2221242.contigs.RAST.CDS.2979, ERR2221242.contigs.RAST.CDS.1476, ERR2221242.contigs.RAST.CDS.2513, ERR2221242.contigs.RAST.CDS.2597, ERR2221242.contigs.RAST.CDS.1910, ERR2221242.contigs.RAST.CDS.2539, ERR2221242.contigs.RAST.CDS.773, ERR2221242.contigs.RAST.CDS.2566, ERR2221242.contigs.RAST.CDS.1280, ERR2221242.contigs.RAST.CDS.22, ERR2221242.contigs.RAST.CDS.1284, ERR2221242.contigs.RAST.CDS.2586, ERR2221242.contigs.RAST.CDS.711

Subsystem: Butanoate metabolism